Pathway: Degradation of aromatic compounds - Variovorax sp. YR566
KEGG pathway vay01220
Organism: Variovorax sp. YR566 (Prokaryotes > Bacteria > Betaproteobacteria > Variovorax)
Projected from a reference pathway through KEGG orthologs, so not all of it need apply to this organism.
Only part of this genome's gene assignments is listed here.
Class: Pathway map

Microorganisms are known to be capable of degrading diverse chemical substances including man-made chemicals in the environment that are mostly aromatic compounds. This diagram illustrates combination patterns of reaction modules for biodegradation of aromatic compounds, consisting of three main types of ring dihydroxylation modules, followed by meta- or ortho-cleavage modules, together with an optional preprocessing module for converting methyl group to carboxyl group on the aromatic ring.

## Reactions
5-Carboxy-2-oxohept-3-enedioate => 2-Hydroxyhepta-2,4-dienedioate. 5-Carboxy-2-oxohept-3-enedioate <=> 2-Hydroxyhepta-2,4-dienedioate + CO2 (R04380, EC 4.1.1.68). Catalysed by 5-oxopent-3-ene-1,2,5-tricarboxylate decarboxylase / 2-hydroxyhepta-2,4-diene-1,7-dioate isomerase: ACTG4X_02495, ACTG4X_02500.
2-Hydroxyhepta-2,4-dienedioate => 2-Oxohept-3-enedioate. 2-Oxohept-3-enedioate <=> 2-Hydroxyhepta-2,4-dienedioate (R04134, EC 5.3.3.-). Catalysed by 5-oxopent-3-ene-1,2,5-tricarboxylate decarboxylase / 2-hydroxyhepta-2,4-diene-1,7-dioate isomerase: ACTG4X_02495, ACTG4X_02500.
